Pantothenate and CoA biosynthesis in an organism or community that the file does not name
Subsystem of Bifidobacterium_18 (cgj-tang/MAMBO_MCMC_run), a genome-scale metabolic model of an organism or community that the file does not name. It holds 10 reactions and 8 genes.
The model file names no subsystems; reactions are grouped by the subsystem or pathway that their identifiers have in BiGG, VMH, KEGG or MetaCyc, so a group may be only a fragment of its pathway.

1. ATP:pantothenate 4'-phosphotransferase (rxn12510_c0), EC 2.7.1.33
   ATP + PAN <-> ADP + 4-phosphopantothenate  (cytosol_0)
   Genes: kb|g.3517.peg.2118

2. phosphopantothenate-cysteine ligase (rxn09177_c0), EC 6.3.2.5
   CTP + L-Cysteine + 4-phosphopantothenate <-> PPi + CMP + (R)-4'-Phosphopantothenoyl-L-cysteine  (cytosol_0)
   Genes: kb|g.3517.peg.2005

3. N-[(R)-4'-Phosphopantothenoyl]-L-cysteine carboxy-lyase (rxn02341_c0), EC 4.1.1.36
   H+ + (R)-4'-Phosphopantothenoyl-L-cysteine -> CO2 + Phosphopantetheine  (cytosol_0)
   Genes: (kb|g.3517.peg.2005) and (kb|g.3517.peg.2005)

4. ATP:pantetheine-4'-phosphate adenylyltransferase (rxn02175_c0), EC 2.7.7.3
   ATP + Phosphopantetheine <-> PPi + Dephospho-CoA  (cytosol_0)
   Genes: kb|g.3517.peg.1411

5. ATP:dephospho-CoA 3'-phosphotransferase (rxn00100_c0), EC 2.7.1.24
   ATP + Dephospho-CoA -> ADP + CoA  (cytosol_0)
   Genes: kb|g.3517.peg.537

6. 4 Phosphopantothenate L cysteine ligase (rxn12512_c0), EC 6.3.2.5, 6.3.2.51
   ATP + L-Cysteine + 4-phosphopantothenate -> PPi + AMP + (R)-4'-Phosphopantothenoyl-L-cysteine  (cytosol_0)
   Genes: kb|g.3517.peg.2005

7. CoA:apo-[acyl-carrier-protein] pantetheinephosphotransferase (rxn06023_c0), EC 2.7.8.-, 2.7.8.7
   CoA + apo-ACP <-> Adenosine 3-5-bisphosphate + ACP  (cytosol_0)
   Genes: kb|g.3517.peg.1783

8. 2,3-Dihydroxy-3-methylbutanoate:NADP+ oxidoreductase (isomerizing) (rxn02186_c0), EC 1.1.1.86
   NADPH + H+ + ALCTT <-> NADP + 2,3-Dihydroxy-isovalerate  (cytosol_0)
   Genes: (kb|g.3517.peg.1677) or (kb|g.3517.peg.1865)

9. 2,3-Dihydroxy-3-methylbutanoate hydro-lyase (rxn00898_c0), EC 4.2.1.9
   2,3-Dihydroxy-isovalerate -> H2O + 3-Methyl-2-oxobutanoate  (cytosol_0)
   Genes: kb|g.3517.peg.1419

10. Pantoate NADP 2 oxidoreductase (rxn01790_c0), EC 1.1.1.169
   NADP + Pantoate <-> NADPH + H+ + 2-Dehydropantoate  (cytosol_0)
   Genes: (kb|g.3517.peg.1677) or (kb|g.3517.peg.1865)

Genes: kb|g.3517.peg.537, kb|g.3517.peg.2005, kb|g.3517.peg.1419, kb|g.3517.peg.2118, kb|g.3517.peg.1783, kb|g.3517.peg.1677, kb|g.3517.peg.1865, kb|g.3517.peg.1411